AGORA2 Salmonella enterica subsp enterica serovar Montevideo str CT 02035318: Aminosugar metabolism
Organism: Salmonella enterica subsp enterica serovar Montevideo str CT 02035318
15 reactions and 13 genes.

- N-acetyl-D-glucosamine + ATP => N-acetyl-D-glucosamine 6-phosphate(2-) + ADP + H+ in the cytosol. N-Acetylglucosamine Kinase (EC 2.7.1.59), no gene assigned.
- N-acetyl-D-glucosamine 6-phosphate(2-) + H2O => Acetate + D-Glucosamine 6-phosphate in the cytosol. N-Acetylglucosamine-6-Phosphate Deacetylase (EC 3.5.1.25), encoded by SEEM5318_RS13625.
- D-Glucosamine 6-phosphate + H2O => D-Fructose 6-phosphate + Ammonium in the cytosol. Glucosamine-6-Phosphate Deaminase (EC 3.5.99.6), encoded by SEEM5318_RS13630.
- D-Fructose 6-phosphate + L-glutamine => D-Glucosamine 6-phosphate + L-glutamate in the cytosol. Glutamine-Fructose-6-Phosphate Transaminase (EC 2.6.1.16), encoded by 984241.3.3846.peg.
- N-acetyl-D-mannosamine 6-phosphate(2-) <=> N-acetyl-D-glucosamine 6-phosphate(2-) in the cytosol. N-acetylmannosamine 6-phosphate epimerase (EC 5.1.3.9), encoded by SEEM5318_RS07015 or SEEM5318_RS11740.
- N-acetylneuraminate => N-acetyl-D-mannosamine + Pyruvate in the cytosol. N-Acetylneuraminate lyase (EC 4.1.3.3), encoded by SEEM5318_RS07025.
- N-acetyl-D-mannosamine + ATP => N-acetyl-D-mannosamine 6-phosphate(2-) + ADP + H+ in the cytosol. N-Acetyl-D-Mannosamine Kinase (EC 2.7.1.60), encoded by SEEM5318_RS07010.
- H2O + UDP-N-acetyl-alpha-D-glucosamine(2-) <=> N-acetyl-D-mannosamine + H+ + UDP in the cytosol. UDP-N-acetyl-D-glucosamine 2-epimerase (Hydrolysis) (EC 3.2.1.183, 5.1.3.14, 5.1.3.7), encoded by SEEM5318_RS19320.
- ATP + D-Glucosamine => ADP + D-Glucosamine 6-phosphate + H+ in the cytosol. Hexokinase (D-Glucosamine:ATP) (EC 2.7.1.1, 2.7.1.8), no gene assigned.
- N-Acetyl-D-glucosamine 1-phosphate + H+ + UTP => Diphosphate + UDP-N-acetyl-alpha-D-glucosamine(2-) in the cytosol. UDP-N-Acetylglucosamine Diphosphorylase (EC 2.7.7.23), encoded by 984241.3.3103_5_4.peg.
- UDP-N-acetyl-alpha-D-glucosamine(2-) <=> UDP-N-acetyl-D-mannosamine in the cytosol. UDP-N-acetylglucosamine 2-epimerase (EC 5.1.3.14), encoded by SEEM5318_RS19320.
- H2O + 2 NAD+ + UDP-N-acetyl-D-mannosamine => 3 H+ + 2 NADH + UDP-N-acetyl-D-mannosaminouronate in the cytosol. UDP-N-acetyl-D-mannosamine oxidoreductase (EC 1.1.1.336), encoded by SEEM5318_RS19325.
- UDP-N-acetyl-alpha-D-glucosamine(2-) <=> UDP-N-acetyl-D-galactosamine(2-) in the cytosol. UDP-N-Acetylglucosamine 4-Epimerase (EC 5.1.3.7), encoded by SEEM5318_RS05450 or SEEM5318_RS05450.
- (R)-3-Hydroxytetradecanoyl-[acyl-carrier protein] + UDP-N-acetyl-alpha-D-glucosamine(2-) <=> acyl carrier protein + UDP-3-O-(3-hydroxytetradecanoyl)-N-acetylglucosamine in the cytosol. UDP-N-acetylglucosamine acyltransferase (EC 2.3.1.129), encoded by SEEM5318_RS10855.
- Phosphoenolpyruvate + UDP-N-acetyl-alpha-D-glucosamine(2-) <=> phosphate + UDP-N-acetyl-3-O-(1-carboxyvinyl)-D-glucosamine in the cytosol. UDP-N-acetylglucosamine 1-carboxyvinyltransferase (EC 2.5.1.7), encoded by SEEM5318_RS06860.